One subsystem of GCF_900176115_Pa (hariszaf/metabolic_toy_model), a genome-scale metabolic model of an organism or community that the file does not name: 3 reactions.
The model file names no subsystems; reactions are grouped by the subsystem or pathway that their identifiers have in BiGG, VMH, KEGG or MetaCyc, so a group may be only a fragment of its pathway.

1. Stearoyl CoA desaturase  n C180CoA   n C181CoA, EC 1.14.19.1
   H+ + NADPH + O2 + Stearoyl-CoA (n-C18:0CoA) => 2 H2O + NADP+ + Octadecenoyl-CoA (n-C18:1CoA)  (cytosol)

2. Fatty acid synthase  n C160, EC 2.3.1.85
   3 H+ + Malonyl CoA + 2 NADPH + Tetradecanoate (n-C14:0) => CO2 + CoA + H2O + Hexadecanoate (n-C16:0) + 2 NADP+  (cytosol)

3. Fatty acid synthase  n C181
   4 H+ + Hexadecanoate (n-C16:0) + Malonyl CoA + 3 NADPH + O2 => CO2 + CoA + 3 H2O + 3 NADP+ + Octadecenoate (n-C18:1)  (cytosol)

Subsystem: Fatty Acid Metabolism